Path2Models BMID000000140297: Valine, leucine and isoleucine degradation
Organism: Oligotropha carboxidovorans (strain ATCC 49405 / DSM 1227 / OM5)
22 reactions and 27 genes.
The model assigns no subsystems; reactions are grouped by the KEGG pathway of their KEGG reaction, so a group may be only a fragment of its pathway. Arrows are two-way because the pipeline did not curate directions.

- acetoacetate + succinyl-CoA(5-) <-> acetoacetyl-CoA(4-) + succinate(2-) in the intracellular. succinyl-CoA:acetoacetate CoA-transferase (EC 2.8.3.5), encoded by OCAR_5116 or OCAR_5117. KEGG R00410.
- CoA + acetoacetyl-CoA(4-) <-> 2 acetyl-CoA(4-) in the intracellular. Acetyl-CoA:acetyl-CoA C-acetyltransferase (EC 2.3.1.16, 2.3.1.9), encoded by OCAR_4107 or OCAR_4991 or OCAR_5222 or OCAR_7442. KEGG R00238.
- H2O + 3-methylbut-2-enoyl-CoA <-> 3-hydroxyisovaleryl-CoA in the intracellular. 3-Hydroxyisopentyl-CoA hydro-lyase (EC 4.2.1.17), encoded by OCAR_5223. KEGG R04137.
- H2O + 2-methylbut-2-enoyl-CoA <-> (2S,3S)-3-hydroxy-2-methylbutanoyl-CoA(4-) in the intracellular. (2S,3S)-3-Hydroxy-2-methylbutanoyl-CoA hydro-liase (EC 4.2.1.17), encoded by OCAR_5223. KEGG R04204.
- H(+) + NADH(2-) + 2-methylacetoacetyl-CoA(4-) <-> (2S,3S)-3-hydroxy-2-methylbutanoyl-CoA(4-) + NAD(+) in the intracellular. (2S,3S)-3-hydroxy-2-methylbutanoyl-CoA:NAD+ oxidoreductase (EC 1.1.1.178, 1.1.1.35), encoded by OCAR_5223. KEGG R04203.
- H(+) + NADH(2-) + Enzyme N6-(lipoyl)lysine <-> dihydrolipoylprotein + NAD(+) in the intracellular. enzyme N6-(dihydrolipoyl)lysine:NAD+ oxidoreductase (EC 1.8.1.4), encoded by OCAR_4585 or OCAR_6281 or OCAR_4582 or OCAR_4583 or OCAR_6284 or OCAR_6285 or OCAR_6286 or OCAR_7092. KEGG R07618.
- dihydrolipoylprotein + 2-methylbutanoyl-CoA <-> CoA + [Dihydrolipoyllysine-residue (2-methylpropanoyl)transferase] S-(2-methylbutanoyl)dihydrolipoyllysine in the intracellular. (S)-2-methylbutanoyl-CoA:enzyme N6-(dihydrolipoyl)lysine S-(2-methylbutanoyl)transferase (EC 2.3.1.168), encoded by OCAR_4585 or OCAR_6281. KEGG R03174.
- H(+) + [Dihydrolipoyllysine-residue (2-methylpropanoyl)transferase] S-(2-methylbutanoyl)dihydrolipoyllysine + Thiamine diphosphate <-> 2-Methyl-1-hydroxybutyl-TPP + Enzyme N6-(lipoyl)lysine in the intracellular. R07604 (EC 1.2.4.4), encoded by OCAR_4585 or OCAR_6281. KEGG R07604.
- 2 H(+) + (S)-3-methyl-2-oxovalerate + Thiamine diphosphate <-> CO(2) + 2-Methyl-1-hydroxybutyl-TPP in the intracellular. R07603 (EC 1.2.4.4), encoded by OCAR_4585 or OCAR_6281. KEGG R07603.
- CoA + NAD(+) + (S)-methylmalonate semialdehyde <-> NADH(2-) + CO(2) + propionyl-CoA(4-) in the intracellular. (S)-Methylmalonate semialdehyde:NAD+ oxidoreductase (CoA-propanoylating) (EC 1.2.1.27), encoded by OCAR_6889 or OCAR_7504. KEGG R00935.
- 3-hydroxy-2-isobutyrate + NAD(+) <-> H(+) + NADH(2-) + (S)-methylmalonate semialdehyde in the intracellular. 3-Hydroxy-2-methylpropanoate:NAD+ oxidoreductase (EC 1.1.1.31, 1.1.1.35), encoded by OCAR_5223 or OCAR_6482 or MetaCyc_GJPZ_1572_MONOMER. KEGG R05066.
- H2O + NAD(+) + (S)-methylmalonate semialdehyde <-> 2 H(+) + NADH(2-) + methylmalonate(2-) in the intracellular. (S)-Methylmalonate semialdehyde:NAD+ oxidoreductase (EC 1.2.1.3), encoded by OCAR_5100. KEGG R03869.
- H(+) + NADH(2-) + NH4(+) + 4-methyl-2-oxopentanoate <-> L-leucine zwitterion + H2O + NAD(+) in the intracellular. L-leucine:NAD+ oxidoreductase (deaminating) (EC 1.4.1.9), encoded by OCAR_5218 or OCAR_7205. KEGG R01088.
- 4-methyl-2-oxopentanoate + L-glutamate <-> L-leucine zwitterion + 2-oxoglutarate in the intracellular. L-Leucine:2-oxoglutarate aminotransferase (EC 2.6.1.42, 2.6.1.6, 2.6.1.67), encoded by OCAR_5218 or OCAR_7205 or MetaCyc_GJPZ_906_MONOMER or MetaCyc_GJPZ_2750_MONOMER. KEGG R01090.
- 3-methyl-2-oxobutanoate + L-glutamate <-> L-valine zwitterion + 2-oxoglutarate in the intracellular. L-Valine:2-oxoglutarate aminotransferase (EC 2.6.1.42, 2.6.1.6), encoded by OCAR_5218 or OCAR_7205 or MetaCyc_GJPZ_906_MONOMER or MetaCyc_GJPZ_2750_MONOMER. KEGG R01214.
- 2-oxoglutarate + L-isoleucine zwitterion <-> (S)-3-methyl-2-oxovalerate + L-glutamate in the intracellular. L-Isoleucine:2-oxoglutarate aminotransferase (EC 2.6.1.42, 2.6.1.67), encoded by OCAR_5218 or OCAR_7205 or MetaCyc_GJPZ_906_MONOMER or MetaCyc_GJPZ_2750_MONOMER. KEGG R02199.
- H2O + L-isoleucine zwitterion + dioxygen <-> NH4(+) + hydrogen peroxide + (S)-3-methyl-2-oxovalerate in the intracellular. L-Isoleucine:oxygen oxidoreductase (deaminating) (EC 1.4.3.2), encoded by OCAR_5218 or OCAR_7205. KEGG R02197.
- H(+) + NADH(2-) + NH4(+) + 3-methyl-2-oxobutanoate <-> L-valine zwitterion + H2O + NAD(+) in the intracellular. L-Valine:NAD+ oxidoreductase(deaminating) (EC 1.4.1.23, 1.4.1.9), encoded by OCAR_5218 or OCAR_7205. KEGG R01434.
- 2-oxoglutarate + (S)-3-aminoisobutyric acid zwitterion <-> L-glutamate + (S)-methylmalonate semialdehyde in the intracellular. L-3-amino-isobutanoate:2-oxoglutarate aminotransferase (EC 2.6.1.22), encoded by MetaCyc_GJPZ_3292_MONOMER. KEGG R04188.
- L-alanine zwitterion + (S)-methylmalonate semialdehyde <-> (S)-3-aminoisobutyric acid zwitterion + pyruvate in the intracellular. L-Alanine:3-oxopropanoate aminotransferase (EC 2.6.1.18), encoded by OCAR_7226. KEGG R04187.
- (R)-methylmalonyl-CoA(5-) <-> (S)-methylmalonyl-CoA(5-) in the intracellular. Methylmalonyl-CoA epimerase (EC 5.1.99.1), encoded by OCAR_5939. KEGG R02765.
- H2O + methacrylyl-CoA <-> (S)-3-hydroxyisobutyryl-CoA in the intracellular. (S)-3-Hydroxyisobutyryl-CoA hydro-lyase (EC 4.2.1.17), encoded by OCAR_5223. KEGG R04224.

Genes: OCAR_4585, OCAR_6281, OCAR_4582, OCAR_4583, OCAR_6284, OCAR_6285, OCAR_6286, OCAR_7092, OCAR_4107, OCAR_4991, OCAR_5222, OCAR_7442, OCAR_5116, OCAR_5117, OCAR_5223, OCAR_5218, OCAR_7205, MetaCyc_GJPZ_906_MONOMER, MetaCyc_GJPZ_2750_MONOMER, OCAR_6482, MetaCyc_GJPZ_1572_MONOMER, OCAR_5939, OCAR_5100, OCAR_6889, OCAR_7504, OCAR_7226, MetaCyc_GJPZ_3292_MONOMER